# Cardiolipin Biosynthesis CL(22:6(4Z,7Z,10Z,13Z,16Z,19Z)/14:0/18:0/18:2(9Z,12Z)) (SMP0229984)

Organism: Homo sapiens
Category: Metabolite Pathway / Metabolic

## Description
Cardiolipin (CL) is an important component of the inner mitochondrial membrane where it constitutes about 20% of the total lipid composition. It is essential for the optimal function of numerous enzymes that are involved in mitochondrial energy metabolism (Wikipedia). Cardiolipin biosynthesis occurs mainly in the mitochondria, but there also exists an alternative synthesis route for CDP-diacylglycerol that takes place in the endoplasmic reticulum. This second route may supplement this pathway. All membrane-localized enzymes are coloured dark green in the image. First, dihydroxyacetone phosphate (or glycerone phosphate) from glycolysis is used by the cytosolic enzyme glycerol-3-phosphate dehydrogenase [NAD(+)] to synthesize sn-glycerol 3-phosphate. Second, the mitochondrial outer membrane enzyme glycerol-3-phosphate acyltransferase esterifies an acyl-group to the sn-1 position of sn-glycerol 3-phosphate to form 1-acyl-sn-glycerol 3-phosphate (lysophosphatidic acid or LPA). Third, the enzyme 1-acyl-sn-glycerol-3-phosphate acyltransferase converts LPA into phosphatidic acid (PA or 1,2-diacyl-sn-glycerol 3-phosphate) by esterifying an acyl-group to the sn-2 position of the glycerol backbone. PA is then transferred to the inner mitochondrial membrane to continue cardiolipin synthesis. Fourth, magnesium-dependent phosphatidate cytidylyltransferase catalyzes the conversion of PA into CDP-diacylglycerol. Fifth, CDP-diacylglycerol--glycerol-3-phosphate 3-phosphatidyltransferase synthesizes phosphatidylglycerophosphate (PGP). Sixth, phosphatidylglycerophosphatase and protein-tyrosine phosphatase dephosphorylates PGP to form phosphatidylglycerol (PG). Last, cardiolipin synthase catalyzes the synthesis of cardiolipin by transferring a phosphatidyl group from a second CDP-diacylglycerol to PG. It requires a divalent metal cation cofactor.

## Reactions among these elements
1. Dihydroxyacetone phosphate + NADH => Glycerol 3-phosphate + NAD; enzyme: Glycerol-3-phosphate dehydrogenase [NAD(+)], cytoplasmic (GPD1)
2. Docosahexaenoyl-CoA + Glycerol 3-phosphate => Coenzyme A + LysoPA(22:6(4Z,7Z,10Z,13Z,16Z,19Z)/0:0); enzyme: Glycerol-3-phosphate acyltransferase (GPAM)

## Proteins
Glycerol-3-phosphate dehydrogenase [NAD(+)], cytoplasmic (GPD1, P21695); 1-Acyl-sn-glycerol-3-phosphate acyltransferase epsilon (AGPAT5, Q9NUQ2); Phosphatidate cytidylyltransferase 2 (CDS2, O95674); CDP-diacylglycerol--glycerol-3-phosphate 3-phosphatidyltransferase, mitochondrial (PGS1, Q32NB8); Phosphatidylglycerophosphatase and protein-tyrosine phosphatase 1 (PTPMT1, Q8WUK0); Cardiolipin synthase (CRLS1, Q9UJA2); Glycerol-3-phosphate acyltransferase

## Genes in the diagram
GPAM

## Metabolites
CDP-DG(18:0/18:2(9Z,12Z)); Coenzyme A; Cytidine monophosphate; Cytidine triphosphate; Dihydroxyacetone phosphate; Docosahexaenoyl-CoA; Glycerol 3-phosphate; Hydrogen Ion; LysoPA(22:6(4Z,7Z,10Z,13Z,16Z,19Z)/0:0); NAD; NADH; PA(22:6(4Z,7Z,10Z,13Z,16Z,19Z)/14:0); PG(16:0/16:0); Phosphate; Pyrophosphate; Tetradecanoyl-CoA ; Water

## References
PMID 16678169, PMID 21173190, PMID 22409430, PMID 18238778, PMID 24549054, PMID 7772607, PMID 14702039, PMID 17974005